AGORA2 Escherichia coli O26 H11 str CVM10026: Tryptophan metabolism
Organism: Escherichia coli O26 H11 str CVM10026
11 reactions and 12 genes.

1. Acetyl Coenzyme A C-Acetyltransferase (ACACT1r), EC 2.3.1.9
   2 Acetyl-CoA ⇌ Acetoacetyl-CoA + Coenzyme A  (cytosol)
   Genes: (BC59_RS02370 or BC59_RS18500) or (BC59_RS02370 or BC59_RS18500 or BC59_RS26130)
   Rhea 21039; KEGG R00238; MetaNetX MNXR95194

2. anthranilate synthase (ANS), EC 4.1.3.27
   chorismate + L-glutamine → anthranilate + L-glutamate + proton + Pyruvate  (cytosol)
   Genes: 1165951.3.3232_1.peg or 1165951.3.3233_2_5.peg
   MetaNetX MNXR32743

3. anthranilate phosphoribosyltransferase (ANPRT), EC 2.4.2.18
   anthranilate + 5-Phospho-alpha-D-ribose 1-diphosphate → Diphosphate + N-(5-Phospho-D-ribosyl)anthranilate  (cytosol)
   Genes: 1165951.3.3233_2_5.peg
   MetaNetX MNXR68365

4. phosphoribosylanthranilate isomerase (PRAI), EC 5.3.1.24
   N-(5-Phospho-D-ribosyl)anthranilate ⇌ 1-(2-Carboxyphenylamino)-1-deoxy-D-ribulose 5-phosphate  (cytosol)
   Genes: 1165951.3.3234_9_6.peg
   MetaNetX MNXR4422

5. indole-3-glycerol-phosphate synthase (IGPS), EC 4.1.1.48
   1-(2-Carboxyphenylamino)-1-deoxy-D-ribulose 5-phosphate + proton → C-(3-Indolyl)-glycerol 3-phosphate + Carbon dioxide + Water  (cytosol)
   Genes: 1165951.3.3234_9_6.peg
   MetaNetX MNXR3091

6. tryptophan synthase (indoleglycerol phosphate) (TRPS1), EC 4.2.1.20
   C-(3-Indolyl)-glycerol 3-phosphate + L-serine → Glyceraldehyde 3-phosphate + Water + L-tryptophan  (cytosol)
   Genes: 1165951.3.3235_11.peg or 1165951.3.3236_10.peg
   MetaNetX MNXR7565

7. (1S,2R)-1-C-(indol-3-yl)glycerol 3-phosphate (TRPS3r), EC 4.2.1.20
   C-(3-Indolyl)-glycerol 3-phosphate ⇌ Glyceraldehyde 3-phosphate + Indole  (cytosol)
   Genes: BC59_RS17300 and BC59_RS17295
   MetaNetX MNXR9546

8. tryptophan synthase (indole) (TRPS2), EC 4.2.1.122, 4.2.1.20
   Indole + L-serine → Water + L-tryptophan  (cytosol)
   Genes: BC59_RS17300 and BC59_RS17295

9. Tryptophan 2-monooxygenase (L_TRPCOO), EC 1.13.12.3
   O2 + L-tryptophan → Carbon dioxide + Water + Indole-3-acetamide  (cytosol)
   MetaNetX MNXR7538

10. Tryptophanase (L-tryptophan) irreversible (TRPAS2i)
   Water + L-tryptophan → Indole + Ammonium + Pyruvate  (cytosol)

11. anthranilate synthase 2 (ANS2), EC 4.1.3.27
   chorismate + Ammonium → anthranilate + Water + proton + Pyruvate  (cytosol)
   Genes: BC59_RS17285 and BC59_RS17280
   MetaNetX MNXR81688